Transport, mitochondrial membrane in Yarrowia lipolytica CLIB122
Subsystem of blankName (JBiaggi/GECKO), a genome-scale metabolic model of Yarrowia lipolytica CLIB122. It holds 18 reactions.

1. H2O transport, cytoplasm-mitochondrial membrane
   H2O [cytoplasm] => H2O [mitochondrial membrane]

2. H2O transport, cytoplasm-mitochondrial membrane (reversible)
   H2O [mitochondrial membrane] => H2O [cytoplasm]

3. carbon dioxide transport, cytoplasm-mitochondrial membrane
   CO2 [cytoplasm] => CO2 [mitochondrial membrane]

4. carbon dioxide transport, cytoplasm-mitochondrial membrane (reversible)
   CO2 [mitochondrial membrane] => CO2 [cytoplasm]

5. coenzyme A transport, mitochondrial membrane-cytoplasm
   CoA [mitochondrial membrane] => CoA [cytoplasm]

6. coenzyme A transport, mitochondrial membrane-cytoplasm (reversible)
   CoA [cytoplasm] => CoA [mitochondrial membrane]

7. palmitoleoyl-CoA transport, cytoplasm-mitochondrial membrane
   palmitoleoyl-CoA [cytoplasm] => palmitoleoyl-CoA [mitochondrial membrane]

8. palmitoleoyl-CoA transport, cytoplasm-mitochondrial membrane (reversible)
   palmitoleoyl-CoA [mitochondrial membrane] => palmitoleoyl-CoA [cytoplasm]

9. oleoyl-CoA transport, cytoplasm-mitochondrial membrane
   oleoyl-CoA [cytoplasm] => oleoyl-CoA [mitochondrial membrane]

10. oleoyl-CoA transport, cytoplasm-mitochondrial membrane (reversible)
   oleoyl-CoA [mitochondrial membrane] => oleoyl-CoA [cytoplasm]

11. diglyceride transport, mitochondrial membrane-cytoplasm
   diglyceride [mitochondrial membrane] => diglyceride [cytoplasm]

12. diglyceride transport, mitochondrial membrane-cytoplasm (reversible)
   diglyceride [cytoplasm] => diglyceride [mitochondrial membrane]

13. palmitate transport, mitochondrial membrane-cytoplasm
   palmitate [mitochondrial membrane] => palmitate [cytoplasm]

14. palmitate transport, mitochondrial membrane-cytoplasm (reversible)
   palmitate [cytoplasm] => palmitate [mitochondrial membrane]

15. stearate transport, mitochondrial membrane-cytoplasm
   stearate [mitochondrial membrane] => stearate [cytoplasm]

16. stearate transport, mitochondrial membrane-cytoplasm (reversible)
   stearate [cytoplasm] => stearate [mitochondrial membrane]

17. linoleoyl-CoA transport, cytoplasm-mitochondrial membrane
   linoleoyl-CoA [cytoplasm] => linoleoyl-CoA [mitochondrial membrane]

18. linoleoyl-CoA transport, cytoplasm-mitochondrial membrane (reversible)
   linoleoyl-CoA [mitochondrial membrane] => linoleoyl-CoA [cytoplasm]